Taurine and hypotaurine metabolism in Vibrio parahaemolyticus BB22OP
Subsystem of AGORA2 Vibrio parahaemolyticus BB22OP, a genome-scale metabolic model of Vibrio parahaemolyticus BB22OP, version 2.01. It holds 3 reactions and 6 genes.

1. 3-Sulfoalanine Carboxy-Lyase (LCYSTCBOXL), EC 4.1.1.15, 4.1.1.29
   L-cysteate(1-) + H+ → CO2 + Taurine  (cytosol)
   Genes: WP_031791450.1

2. L-arginine:taurine amidinotransferase (TAUAT)
   L-arginine + Taurine ⇌ Ornithine + Taurocyamine  (cytosol)
   Genes: WP_005477127.1 or VPBB_RS20655 or WP_005463537.1 or VPBB_RS22420

3. Hypotaurine:NAD+ Oxidoreductase (r0381)
   H2O + Hypotaurine + NAD+ ⇌ H+ + NADH + Taurine  (cytosol)
   Genes: WP_005478739.1